AGORA2 Roseburia hominis A2 183: Transport, extracellular (part 2 of 4)
Organism: Roseburia hominis A2 183
456 reactions and 128 genes.

110. beta-glucuronidase reaction product export BILR M14
   BILR M14 [cytosol] => BILR M14 [extracellular space]

111. Predicted glucuronide ABC transporter BILR M15
   ATP [cytosol] + BILR M15 [extracellular space] + H2O [cytosol] => ADP [cytosol] + BILR M15 [cytosol] + H+ [cytosol] + phosphate [cytosol]
   Genes: 585394.18.826_59.peg or 585394.18.828_60.peg or 585394.18.829_61.peg

112. Predicted glucuronide ABC transporter BILR M16
   ATP [cytosol] + BILR M16 [extracellular space] + H2O [cytosol] => ADP [cytosol] + BILR M16 [cytosol] + H+ [cytosol] + phosphate [cytosol]
   Genes: 585394.18.826_59.peg or 585394.18.828_60.peg or 585394.18.829_61.peg

113. beta-glucuronidase reaction product export BILR M7
   BILR M7 [cytosol] => BILR M7 [extracellular space]

114. Predicted glucuronide ABC transporter Bosentan Glucuronide
   ATP [cytosol] + Bosentan Glucuronide [extracellular space] + H2O [cytosol] => ADP [cytosol] + Bosentan Glucuronide [cytosol] + H+ [cytosol] + phosphate [cytosol]
   Genes: 585394.18.826_59.peg or 585394.18.828_60.peg or 585394.18.829_61.peg

115. beta-glucuronidase reaction product export Bosentan
   Bosentan [cytosol] => Bosentan [extracellular space]

116. Biotin transport via ABC system
   ATP [cytosol] + Biotin [extracellular space] + H2O [cytosol] => ADP [cytosol] + Biotin [cytosol] + H+ [cytosol] + phosphate [cytosol]
   Genes: 585394.18.1330_16.peg
   MetaNetX MNXR27598

117. Butyrate Transport via Proton Symport, Reversible
   Butyrate [extracellular space] + H+ [extracellular space] <=> Butyrate [cytosol] + H+ [cytosol]
   MetaNetX MNXR96353

118. Predicted glucuronide ABC transporter Benzoic Acid Glucuronide
   ATP [cytosol] + Benzoic Acid Glucuronide [extracellular space] + H2O [cytosol] => ADP [cytosol] + Benzoic Acid Glucuronide [cytosol] + H+ [cytosol] + phosphate [cytosol]
   Genes: 585394.18.826_59.peg or 585394.18.828_60.peg or 585394.18.829_61.peg

119. beta-glucuronidase reaction product export Benzoate
   benzoate [cytosol] => benzoate [extracellular space]

120. Predicted glucuronide ABC transporter (in),S-carboxy ibuprofen glucuronide
   ATP [cytosol] + S-carboxy ibuprofen glucuronide [extracellular space] + H2O [cytosol] => ADP [cytosol] + S-carboxy ibuprofen glucuronide [cytosol] + H+ [cytosol] + phosphate [cytosol]
   Genes: 585394.18.826_59.peg or 585394.18.828_60.peg or 585394.18.829_61.peg

121. beta-glucuronidase reaction product export,S-carboxy ibuprofen
   S-carboxy ibuprofen [cytosol] => S-carboxy ibuprofen [extracellular space]

122. Calcium transport via proton antiport, irreversible
   calcium(2+) [extracellular space] + H+ [cytosol] => calcium(2+) [cytosol] + H+ [extracellular space]
   MetaNetX MNXR1036

123. Cob(1)alamin transport via ABC system, EC 3.6.3.33
   ATP [cytosol] + Cob(I)alamin [extracellular space] + H2O [cytosol] => ADP [cytosol] + Cob(I)alamin [cytosol] + H+ [cytosol] + phosphate [cytosol]
   Genes: unknown gene and g.26995.CDS.1522 and (g.26995.CDS.1676 or g.26995.CDS.778) and g.26995.CDS.1599
   MetaNetX MNXR81871

124. Cob(II)alamin transport via ABC system
   ATP [cytosol] + Cob(II)alamin [extracellular space] + H2O [cytosol] => ADP [cytosol] + Cob(II)alamin [cytosol] + H+ [cytosol] + phosphate [cytosol]
   Genes: g.26995.CDS.1522 and (g.26995.CDS.1676 or g.26995.CDS.778) and g.26995.CDS.1599
   MetaNetX MNXR79901

125. Predicted glucuronide ABC transporter Carbamazepine Glucuronide
   ATP [cytosol] + Carbamazepine Glucuronide [extracellular space] + H2O [cytosol] => ADP [cytosol] + Carbamazepine Glucuronide [cytosol] + H+ [cytosol] + phosphate [cytosol]
   Genes: 585394.18.826_59.peg or 585394.18.828_60.peg or 585394.18.829_61.peg

126. beta-glucuronidase reaction product export Carbamazepine
   Carbamazepine [cytosol] => Carbamazepine [extracellular space]

127. cadmium transport out via ABC system, EC 3.6.3.3, 3.6.3.46
   ATP [cytosol] + Cadmium [cytosol] + H2O [cytosol] => ADP [cytosol] + Cadmium [extracellular space] + H+ [cytosol] + phosphate [cytosol]
   Genes: g.26995.CDS.2107 or g.26995.CDS.484 or g.26995.CDS.201 or g.26995.CDS.2814
   MetaNetX MNXR19981

128. Predicted glucuronide ABC transporter CD6168 Glucuronide
   ATP [cytosol] + CD6168 Glucuronide [extracellular space] + H2O [cytosol] => ADP [cytosol] + CD6168 Glucuronide [cytosol] + H+ [cytosol] + phosphate [cytosol]
   Genes: 585394.18.826_59.peg or 585394.18.828_60.peg or 585394.18.829_61.peg

129. beta-glucuronidase reaction product export CD6168
   CD6168 [cytosol] => CD6168 [extracellular space]

130. cellobiose transport via PEPPyr PTS
   cellobiose [extracellular space] + Phosphoenolpyruvate [cytosol] => 6-Phospho-beta-D-glucosyl-(1,4)-D-glucose [cytosol] + Pyruvate [cytosol]
   Genes: unknown gene and g.26995.CDS.304
   MetaNetX MNXR66727

131. L-cysteinylglycine transport via ABC system
   ATP [cytosol] + L-cysteinylglycine [extracellular space] + H2O [cytosol] => ADP [cytosol] + L-cysteinylglycine [cytosol] + H+ [cytosol] + phosphate [cytosol]
   Genes: g.26995.CDS.2848 or (g.26995.CDS.611 or g.26995.CDS.393) or (g.26995.CDS.271 or g.26995.CDS.936) or (g.26995.CDS.21 or g.26995.CDS.378) or (g.26995.CDS.642 or g.26995.CDS.292)
   MetaNetX MNXR1130

132. Predicted glucuronide ABC transporter Chloramphenicol 3-Glucuronide
   ATP [cytosol] + Chloramphenicol 3-Glucuronide [extracellular space] + H2O [cytosol] => ADP [cytosol] + Chloramphenicol 3-Glucuronide [cytosol] + H+ [cytosol] + phosphate [cytosol]
   Genes: 585394.18.826_59.peg or 585394.18.828_60.peg or 585394.18.829_61.peg

133. beta-glucuronidase reaction product export Chloramphenicol
   Chloramphenicol [cytosol] => Chloramphenicol [extracellular space]

134. Predicted glucuronide ABC transporter Carboxycelecoxib Glucuronide
   ATP [cytosol] + Carboxycelecoxib Glucuronide [extracellular space] + H2O [cytosol] => ADP [cytosol] + Carboxycelecoxib Glucuronide [cytosol] + H+ [cytosol] + phosphate [cytosol]
   Genes: 585394.18.826_59.peg or 585394.18.828_60.peg or 585394.18.829_61.peg

135. beta-glucuronidase reaction product export Carboxycelecoxib
   Carboxycelecoxib [cytosol] => Carboxycelecoxib [extracellular space]

136. Predicted glucuronide ABC transporter Celecoxib Glucuronide
   ATP [cytosol] + Celecoxib Glucuronide [extracellular space] + H2O [cytosol] => ADP [cytosol] + Celecoxib Glucuronide [cytosol] + H+ [cytosol] + phosphate [cytosol]
   Genes: 585394.18.826_59.peg or 585394.18.828_60.peg or 585394.18.829_61.peg

137. beta-glucuronidase reaction product export Celecoxib
   Celecoxib [cytosol] => Celecoxib [extracellular space]

138. beta-glucuronidase reaction product export Clopidogrel Carboxylic Acid
   Clopidogrel Carboxylic Acid [cytosol] => Clopidogrel Carboxylic Acid [extracellular space]

139. Predicted glucuronide ABC transporter Clopidogrel Acyl-Beta-D-Glucuronide
   ATP [cytosol] + Clopidogrel Acyl-Beta-D-Glucuronide [extracellular space] + H2O [cytosol] => ADP [cytosol] + Clopidogrel Acyl-Beta-D-Glucuronide [cytosol] + H+ [cytosol] + phosphate [cytosol]
   Genes: 585394.18.826_59.peg or 585394.18.828_60.peg or 585394.18.829_61.peg

140. CO2 Transporter via Diffusion
   CO2 [extracellular space] <=> CO2 [cytosol]
   MetaNetX MNXR96810

141. cobalt transport in/out via permease (no H+)
   Co2+ [cytosol] <=> Co2+ [extracellular space]
   MetaNetX MNXR82021

142. chromate transport out via proton antiport
   chromate [cytosol] + H+ [extracellular space] <=> chromate [extracellular space] + H+ [cytosol]
   Genes: g.26995.CDS.741 or g.26995.CDS.307
   MetaNetX MNXR79905

143. beta-glucuronidase reaction product export cerivastatin-M1
   cerivastatin-M1 [cytosol] => cerivastatin-M1 [extracellular space]

144. beta-glucuronidase reaction product export cerivastatin-M23
   cerivastatin-M23 [cytosol] => cerivastatin-M23 [extracellular space]

145. Predicted glucuronide ABC transporter cerivastatin-M1-glucuronide
   ATP [cytosol] + cerivastatin-M1-glucuronide [extracellular space] + H2O [cytosol] => ADP [cytosol] + cerivastatin-M1-glucuronide [cytosol] + H+ [cytosol] + phosphate [cytosol]
   Genes: 585394.18.826_59.peg or 585394.18.828_60.peg or 585394.18.829_61.peg

146. Predicted glucuronide ABC transporter cerivastatin-M23-glucuronide
   ATP [cytosol] + cerivastatin-M23-glucuronide [extracellular space] + H2O [cytosol] => ADP [cytosol] + cerivastatin-M23-glucuronide [cytosol] + H+ [cytosol] + phosphate [cytosol]
   Genes: 585394.18.826_59.peg or 585394.18.828_60.peg or 585394.18.829_61.peg

147. Predicted glucuronide ABC transporter Deaminated Amiodarone Glucuronide (M14)
   ATP [cytosol] + Deaminated Amiodarone Glucuronide (M14) [extracellular space] + H2O [cytosol] => ADP [cytosol] + Deaminated Amiodarone Glucuronide (M14) [cytosol] + H+ [cytosol] + phosphate [cytosol]
   Genes: 585394.18.826_59.peg or 585394.18.828_60.peg or 585394.18.829_61.peg

148. beta-glucuronidase reaction product export Deaminated Amiodarone (M5)
   Deaminated Amiodarone (M5) [cytosol] => Deaminated Amiodarone (M5) [extracellular space]

149. Predicted glucuronide ABC transporter Diclofenac Acyl Glucuronide
   ATP [cytosol] + Diclofenac Acyl Glucuronide [extracellular space] + H2O [cytosol] => ADP [cytosol] + Diclofenac Acyl Glucuronide [cytosol] + H+ [cytosol] + phosphate [cytosol]
   Genes: 585394.18.826_59.peg or 585394.18.828_60.peg or 585394.18.829_61.peg

150. beta-glucuronidase reaction product export Diclofenac
   Diclofenac [cytosol] => Diclofenac [extracellular space]

151. Predicted glucuronide ABC transporter Di-N-Desethylamiodarone Glucuronide Conjugate (DDEA_Glc)
   ATP [cytosol] + Di-N-Desethylamiodarone Glucuronide Conjugate (DDEA_Glc) [extracellular space] + H2O [cytosol] => ADP [cytosol] + Di-N-Desethylamiodarone Glucuronide Conjugate (DDEA_Glc) [cytosol] + H+ [cytosol] + phosphate [cytosol]
   Genes: 585394.18.826_59.peg or 585394.18.828_60.peg or 585394.18.829_61.peg

152. beta-glucuronidase reaction product export Di-N-Desethylamiodarone (DDEA)
   Di-N-Desethylamiodarone (DDEA) [cytosol] => Di-N-Desethylamiodarone (DDEA) [extracellular space]

153. Predicted glucuronide ABC transporter Desmethylastemozole Glucuronide
   ATP [cytosol] + Desmethylastemozole Glucuronide [extracellular space] + H2O [cytosol] => ADP [cytosol] + Desmethylastemozole Glucuronide [cytosol] + H+ [cytosol] + phosphate [cytosol]
   Genes: 585394.18.826_59.peg or 585394.18.828_60.peg or 585394.18.829_61.peg

154. beta-glucuronidase reaction product export Desmethylastemizole
   Desmethylastemizole [cytosol] => Desmethylastemizole [extracellular space]

155. Gemcitabine (2,2-difluorodeoxycytidine) Purine nucleoside ABC transporter
   ATP [cytosol] + Gemcitabine [extracellular space] + H2O [cytosol] => ADP [cytosol] + Gemcitabine [cytosol] + H+ [cytosol] + phosphate [cytosol]

156. 2,2-Difluorodeoxyuridine export
   2,2-Difluorodeoxyuridine [cytosol] => 2,2-Difluorodeoxyuridine [extracellular space]

157. Predicted glucuronide ABC transporter Digoxin 16-Glucuronide
   ATP [cytosol] + Digoxin 16-Glucuronide [extracellular space] + H2O [cytosol] => ADP [cytosol] + Digoxin 16-Glucuronide [cytosol] + H+ [cytosol] + phosphate [cytosol]
   Genes: 585394.18.826_59.peg or 585394.18.828_60.peg or 585394.18.829_61.peg

158. beta-glucuronidase reaction product export Digoxin
   Digoxin [cytosol] => Digoxin [extracellular space]

159. Predicted glucuronide ABC transporter Deleobuvir Glucuronide
   ATP [cytosol] + Deleobuvir Glucuronide [extracellular space] + H2O [cytosol] => ADP [cytosol] + Deleobuvir Glucuronide [cytosol] + H+ [cytosol] + phosphate [cytosol]
   Genes: 585394.18.826_59.peg or 585394.18.828_60.peg or 585394.18.829_61.peg

160. beta-glucuronidase reaction product export Deleobuvir
   Deleobuvir [cytosol] => Deleobuvir [extracellular space]

161. beta-glucuronidase reaction product export 5-O-Desmethyl Donepezil
   5-O-Desmethyl Donepezil [cytosol] => 5-O-Desmethyl Donepezil [extracellular space]

162. beta-glucuronidase reaction product export 6-O-Desmethyldonepezil
   6-O-Desmethyldonepezil [cytosol] => 6-O-Desmethyldonepezil [extracellular space]

163. Predicted glucuronide ABC transporter Donepezil Metabolite M11
   ATP [cytosol] + Donepezil Metabolite M11 [extracellular space] + H2O [cytosol] => ADP [cytosol] + Donepezil Metabolite M11 [cytosol] + H+ [cytosol] + phosphate [cytosol]
   Genes: 585394.18.826_59.peg or 585394.18.828_60.peg or 585394.18.829_61.peg

164. Predicted glucuronide ABC transporter Donepezil Metabolite M12
   ATP [cytosol] + Donepezil Metabolite M12 [extracellular space] + H2O [cytosol] => ADP [cytosol] + Donepezil Metabolite M12 [cytosol] + H+ [cytosol] + phosphate [cytosol]
   Genes: 585394.18.826_59.peg or 585394.18.828_60.peg or 585394.18.829_61.peg

165. Predicted glucuronide ABC transporter Donepezil Metabolite M13
   ATP [cytosol] + Donepezil Metabolite M13 [extracellular space] + H2O [cytosol] => ADP [cytosol] + Donepezil Metabolite M13 [cytosol] + H+ [cytosol] + phosphate [cytosol]
   Genes: 585394.18.826_59.peg or 585394.18.828_60.peg or 585394.18.829_61.peg

166. Predicted glucuronide ABC transporter Donepezil Metabolite M14
   ATP [cytosol] + Donepezil Metabolite M14 [extracellular space] + H2O [cytosol] => ADP [cytosol] + Donepezil Metabolite M14 [cytosol] + H+ [cytosol] + phosphate [cytosol]
   Genes: 585394.18.826_59.peg or 585394.18.828_60.peg or 585394.18.829_61.peg

167. beta-glucuronidase reaction product export Donepezil Metabolite M9
   Donepezil Metabolite M9 [cytosol] => Donepezil Metabolite M9 [extracellular space]

168. Predicted glucuronide ABC transporter Etravarine Dihydroxylated Glucuronide
   ATP [cytosol] + Etravarine Dihydroxylated Glucuronide [extracellular space] + H2O [cytosol] => ADP [cytosol] + Etravarine Dihydroxylated Glucuronide [cytosol] + H+ [cytosol] + phosphate [cytosol]
   Genes: 585394.18.826_59.peg or 585394.18.828_60.peg or 585394.18.829_61.peg

169. beta-glucuronidase reaction product export Etravarine Dihydroxylated (M4  M5  M6)
   Etravarine Dihydroxylated (M4, M5, M6) [cytosol] => Etravarine Dihydroxylated (M4, M5, M6) [extracellular space]

170. Predicted glucuronide ABC transporter Dihydroxyvoriconazole Glucuronide
   ATP [cytosol] + Dihydroxyvoriconazole Glucuronide [extracellular space] + H2O [cytosol] => ADP [cytosol] + Dihydroxyvoriconazole Glucuronide [cytosol] + H+ [cytosol] + phosphate [cytosol]
   Genes: 585394.18.826_59.peg or 585394.18.828_60.peg or 585394.18.829_61.peg

171. beta-glucuronidase reaction product export Dihydroxyvoriconazole
   Dihydroxyvoriconazole [cytosol] => Dihydroxyvoriconazole [extracellular space]

172. Deoxyribose transport via ABC system
   ATP [cytosol] + 2-deoxy-D-ribose [extracellular space] + H2O [cytosol] => ADP [cytosol] + 2-deoxy-D-ribose [cytosol] + H+ [cytosol] + phosphate [cytosol]
   Genes: unknown genes and (g.26995.CDS.276 or g.26995.CDS.544) and unknown gene
   MetaNetX MNXR53371

173. Predicted glucuronide ABC transporter Dextrorphan O-Glucuronide
   ATP [cytosol] + Dextrorphan O-Glucuronide [extracellular space] + H2O [cytosol] => ADP [cytosol] + Dextrorphan O-Glucuronide [cytosol] + H+ [cytosol] + phosphate [cytosol]
   Genes: 585394.18.826_59.peg or 585394.18.828_60.peg or 585394.18.829_61.peg

174. beta-glucuronidase reaction product export Dextrorphan
   Dextrorphan [cytosol] => Dextrorphan [extracellular space]

175. D-Lactate Transport via Proton Symport
   H+ [extracellular space] + D-lactate [extracellular space] <=> H+ [cytosol] + D-lactate [cytosol]
   MetaNetX MNXR97838

176. Predicted glucuronide ABC transporter Efavirenz Glucuronide
   ATP [cytosol] + Efavirenz Glucuronide [extracellular space] + H2O [cytosol] => ADP [cytosol] + Efavirenz Glucuronide [cytosol] + H+ [cytosol] + phosphate [cytosol]
   Genes: 585394.18.826_59.peg or 585394.18.828_60.peg or 585394.18.829_61.peg

177. beta-glucuronidase reaction product export Efavirenz
   Efavirenz [cytosol] => Efavirenz [extracellular space]

178. Predicted glucuronide ABC transporter Eltrombopag Glucuronide (M2)
   ATP [cytosol] + Eltrombopag Glucuronide (M2) [extracellular space] + H2O [cytosol] => ADP [cytosol] + Eltrombopag Glucuronide (M2) [cytosol] + H+ [cytosol] + phosphate [cytosol]
   Genes: 585394.18.826_59.peg or 585394.18.828_60.peg or 585394.18.829_61.peg

179. Predicted glucuronide ABC transporter Eltrombopag M3 (Glucuronide Conjugate)
   ATP [cytosol] + Eltrombopag M3 (Glucuronide Conjugate) [extracellular space] + H2O [cytosol] => ADP [cytosol] + Eltrombopag M3 (Glucuronide Conjugate) [cytosol] + H+ [cytosol] + phosphate [cytosol]
   Genes: 585394.18.826_59.peg or 585394.18.828_60.peg or 585394.18.829_61.peg

180. Predicted glucuronide ABC transporter Eltrombopag M4 (Glucuronide Conjugate)
   ATP [cytosol] + Eltrombopag M4 (Glucuronide Conjugate) [extracellular space] + H2O [cytosol] => ADP [cytosol] + Eltrombopag M4 (Glucuronide Conjugate) [cytosol] + H+ [cytosol] + phosphate [cytosol]
   Genes: 585394.18.826_59.peg or 585394.18.828_60.peg or 585394.18.829_61.peg

181. beta-glucuronidase reaction product export Eltrombopag
   Eltrombopag [cytosol] => Eltrombopag [extracellular space]

182. 17Beta-Estradiol 3-Glucosiduronic Acid Transport by ABCa8
   ATP [cytosol] + 17beta-estradiol 3-glucosiduronic acid [extracellular space] + H2O [cytosol] => ADP [cytosol] + 17beta-estradiol 3-glucosiduronic acid [cytosol] + H+ [cytosol] + phosphate [cytosol]
   Genes: 585394.18.826_59.peg or 585394.18.828_60.peg or 585394.18.829_61.peg

183. beta-glucuronidase reaction product export estradiol
   Estradiol c [cytosol] => Estradiol c [extracellular space]

184. Predicted glucuronide ABC transporter estriol-16-glucuronide
   ATP [cytosol] + 16-Glucuronide-estriol [extracellular space] + H2O [cytosol] => ADP [cytosol] + 16-Glucuronide-estriol [cytosol] + H+ [cytosol] + phosphate [cytosol]
   Genes: 585394.18.826_59.peg or 585394.18.828_60.peg or 585394.18.829_61.peg

185. beta-glucuronidase reaction product export estriol
   Estriol c [cytosol] => Estriol c [extracellular space]

186. Predicted glucuronide ABC transporter Estrone-3-glucuronide
   ATP [cytosol] + estrone 3-glucosiduronic acid [extracellular space] + H2O [cytosol] => ADP [cytosol] + estrone 3-glucosiduronic acid [cytosol] + H+ [cytosol] + phosphate [cytosol]
   Genes: 585394.18.826_59.peg or 585394.18.828_60.peg or 585394.18.829_61.peg

187. beta-glucuronidase reaction product export estrone
   Estrone cytosol [cytosol] => Estrone cytosol [extracellular space]

188. ethanol reversible transport via proton symport
   Ethanol [extracellular space] + H+ [extracellular space] <=> Ethanol [cytosol] + H+ [cytosol]

189. Predicted glucuronide ABC transporter Ezetimibe Glucuronide
   ATP [cytosol] + Ezetimibe Glucuronide [extracellular space] + H2O [cytosol] => ADP [cytosol] + Ezetimibe Glucuronide [cytosol] + H+ [cytosol] + phosphate [cytosol]
   Genes: 585394.18.826_59.peg or 585394.18.828_60.peg or 585394.18.829_61.peg

190. beta-glucuronidase reaction product export Ezetimibe
   Ezetimibe [cytosol] => Ezetimibe [extracellular space]

191. iron (II) transport via ABC system
   ATP [cytosol] + Fe2+ [extracellular space] + H2O [cytosol] => ADP [cytosol] + Fe2+ [cytosol] + H+ [cytosol] + phosphate [cytosol]
   Genes: g.26995.CDS.1012 or g.26995.CDS.607 or g.26995.CDS.1143
   MetaNetX MNXR2211

192. iron (III) transport via ABC system, EC 3.6.3.30
   ATP [cytosol] + Fe3+ [extracellular space] + H2O [cytosol] => ADP [cytosol] + Fe3+ [cytosol] + H+ [cytosol] + phosphate [cytosol]
   MetaNetX MNXR2227

193. formate transport via diffusion
   Formate [extracellular space] <=> Formate [cytosol]

194. D-fructose transport via PEP:Pyr PTS
   D-Fructose [extracellular space] + Phosphoenolpyruvate [cytosol] => D-Fructose 1-phosphate [cytosol] + Pyruvate [cytosol]
   Genes: (g.26995.CDS.1646 or g.26995.CDS.2439) and g.26995.CDS.1517 and unknown gene and g.26995.CDS.3304 and unknown gene
   MetaNetX MNXR82881

195. D-fructose transport in via proton symport reversible
   D-Fructose [extracellular space] + H+ [extracellular space] <=> D-Fructose [cytosol] + H+ [cytosol]

196. fumarate reversible transport via symport
   Fumarate [extracellular space] + H+ [extracellular space] <=> Fumarate [cytosol] + H+ [cytosol]
   Genes: g.26995.CDS.80 or g.26995.CDS.3017 or g.26995.CDS.273
   MetaNetX MNXR2345

197. Predicted glucuronide ABC transporter fluvstatin-glucuronide
   ATP [cytosol] + fluvstatin-glucuronide [extracellular space] + H2O [cytosol] => ADP [cytosol] + fluvstatin-glucuronide [cytosol] + H+ [cytosol] + phosphate [cytosol]
   Genes: 585394.18.826_59.peg or 585394.18.828_60.peg or 585394.18.829_61.peg

198. Predicted glucuronide ABC transporter des-isopropyl-dihydro-fluvastatin-tetranor-glucuronide
   ATP [cytosol] + des-isopropyl-dihydro-fluvastatin-tetranor-glucuronide [extracellular space] + H2O [cytosol] => ADP [cytosol] + des-isopropyl-dihydro-fluvastatin-tetranor-glucuronide [cytosol] + H+ [cytosol] + phosphate [cytosol]
   Genes: 585394.18.826_59.peg or 585394.18.828_60.peg or 585394.18.829_61.peg

199. beta-glucuronidase reaction product export des-isopropyl-dihydro-fluvastatin-tetranor
   des-isopropyl-dihydro-fluvastatin-tetranor [cytosol] => des-isopropyl-dihydro-fluvastatin-tetranor [extracellular space]

200. beta-glucuronidase reaction product export fluvastatin
   fluvastatin [cytosol] => fluvastatin [extracellular space]

201. Galactitol transport via PEP:Pyr PTS
   galactitol [extracellular space] + Phosphoenolpyruvate [cytosol] => Galactitol 1-phosphate [cytosol] + Pyruvate [cytosol]
   Genes: unknown gene and (g.26995.CDS.1646 or g.26995.CDS.2439) and g.26995.CDS.1517 and unknown genes
   MetaNetX MNXR2532

202. D-galactose transport via ABC system, EC 3.6.3.17
   ATP [cytosol] + D-Galactose [extracellular space] + H2O [cytosol] => ADP [cytosol] + D-Galactose [cytosol] + H+ [cytosol] + phosphate [cytosol]
   Genes: g.26995.CDS.239 and unknown gene and (g.26995.CDS.430 or g.26995.CDS.36)
   MetaNetX MNXR50923

203. Galactose Transport (Uniport)
   D-Galactose [extracellular space] <=> D-Galactose [cytosol]
   MetaNetX MNXR100025

204. D-glucosamine transport via PEP:Pyr PTS
   D-Glucosamine [extracellular space] + Phosphoenolpyruvate [cytosol] => D-Glucosamine 6-phosphate [cytosol] + Pyruvate [cytosol]
   Genes: (g.26995.CDS.1646 or g.26995.CDS.2439) and g.26995.CDS.1517
   MetaNetX MNXR2545

205. Predicted glucuronide ABC transporter glucuronide-conjugate of 3-methoxy-acetaminophen
   ATP [cytosol] + glucuronide-conjugate of 3-methoxy-acetaminophen [extracellular space] + H2O [cytosol] => ADP [cytosol] + glucuronide-conjugate of 3-methoxy-acetaminophen [cytosol] + H+ [cytosol] + phosphate [cytosol]
   Genes: 585394.18.826_59.peg or 585394.18.828_60.peg or 585394.18.829_61.peg

206. glucuronate transport in via proton symport
   D-glucuronate [extracellular space] + H+ [extracellular space] <=> D-glucuronate [cytosol] + H+ [cytosol]
   MetaNetX MNXR2684

207. D-glucose transport via ABC system, EC 3.6.3.17
   ATP [cytosol] + D-glucose [extracellular space] + H2O [cytosol] => ADP [cytosol] + D-glucose [cytosol] + H+ [cytosol] + phosphate [cytosol]
   Genes: g.26995.CDS.1290 or (unknown gene and g.26995.CDS.1674 and g.26995.CDS.1780)
   MetaNetX MNXR93922

208. D-glucose transport via PEP:Pyr PTS
   D-glucose [extracellular space] + Phosphoenolpyruvate [cytosol] => D-Glucose 6-phosphate [cytosol] + Pyruvate [cytosol]
   Genes: unknown genes and (g.26995.CDS.1646 or g.26995.CDS.2439) and g.26995.CDS.1517 and unknown gene
   MetaNetX MNXR93928

209. Predicted glucuronide ABC transporter Galantamine Glucuronide
   ATP [cytosol] + Galantamine Glucuronide [extracellular space] + H2O [cytosol] => ADP [cytosol] + Galantamine Glucuronide [cytosol] + H+ [cytosol] + phosphate [cytosol]
   Genes: 585394.18.826_59.peg or 585394.18.828_60.peg or 585394.18.829_61.peg

210. beta-glucuronidase reaction product export Galantamine
   Galantamine [cytosol] => Galantamine [extracellular space]

211. L-glutamate transport via proton symport, reversible
   L-glutamate [extracellular space] + H+ [extracellular space] <=> L-glutamate [cytosol] + H+ [cytosol]
   MetaNetX MNXR31615

212. Glycyl-L-asparagine transport via ABC system
   ATP [cytosol] + Glycyl-L-asparagine [extracellular space] + H2O [cytosol] => ADP [cytosol] + Glycyl-L-asparagine [cytosol] + H+ [cytosol] + phosphate [cytosol]
   Genes: g.26995.CDS.2848 or (g.26995.CDS.611 or g.26995.CDS.393) or (g.26995.CDS.271 or g.26995.CDS.936) or (g.26995.CDS.21 or g.26995.CDS.378) or (g.26995.CDS.642 or g.26995.CDS.292)
   MetaNetX MNXR66738

213. Glycyl-L-aspartate transport via ABC system
   ATP [cytosol] + Glycyl-L-aspartate [extracellular space] + H2O [cytosol] => ADP [cytosol] + Glycyl-L-aspartate [cytosol] + H+ [cytosol] + phosphate [cytosol]
   Genes: g.26995.CDS.2848 or (g.26995.CDS.611 or g.26995.CDS.393) or (g.26995.CDS.271 or g.26995.CDS.936) or (g.26995.CDS.21 or g.26995.CDS.378) or (g.26995.CDS.642 or g.26995.CDS.292)
   MetaNetX MNXR66732

214. sn-Glycerol 3-phosphate transport via ABC system, EC 3.6.3.20
   ATP [cytosol] + Glycerol 3-phosphate [extracellular space] + H2O [cytosol] => ADP [cytosol] + Glycerol 3-phosphate [cytosol] + H+ [cytosol] + phosphate [cytosol]
   Genes: g.26995.CDS.1845 or g.26995.CDS.1527
   MetaNetX MNXR2750

215. Gly-Cys ABC transporter
   ATP [cytosol] + Gly-Cys [extracellular space] + H2O [cytosol] => ADP [cytosol] + Gly-Cys [cytosol] + H+ [cytosol] + phosphate [cytosol]
   Genes: g.26995.CDS.2848 or (g.26995.CDS.611 or g.26995.CDS.393) or (g.26995.CDS.271 or g.26995.CDS.936) or (g.26995.CDS.21 or g.26995.CDS.378) or (g.26995.CDS.642 or g.26995.CDS.292)
   MetaNetX MNXR29608

216. Glycerol Transport via Channel
   Glycerol [cytosol] <=> Glycerol [extracellular space]
   Genes: g.26995.CDS.470
   MetaNetX MNXR100343

217. Glycyl-L-glutamine transport via ABC system
   ATP [cytosol] + Glycyl-L-glutamine [extracellular space] + H2O [cytosol] => ADP [cytosol] + Glycyl-L-glutamine [cytosol] + H+ [cytosol] + phosphate [cytosol]
   Genes: g.26995.CDS.2848 or (g.26995.CDS.611 or g.26995.CDS.393) or (g.26995.CDS.271 or g.26995.CDS.936) or (g.26995.CDS.21 or g.26995.CDS.378) or (g.26995.CDS.642 or g.26995.CDS.292)
   MetaNetX MNXR66739

218. Glycyl-L-glutamate transport via ABC system
   ATP [cytosol] + Glycyl-L-glutamate [extracellular space] + H2O [cytosol] => ADP [cytosol] + Glycyl-L-glutamate [cytosol] + H+ [cytosol] + phosphate [cytosol]
   Genes: g.26995.CDS.2848 or (g.26995.CDS.611 or g.26995.CDS.393) or (g.26995.CDS.271 or g.26995.CDS.936) or (g.26995.CDS.21 or g.26995.CDS.378) or (g.26995.CDS.642 or g.26995.CDS.292)
   MetaNetX MNXR66729

219. Transport of Glycylleucine by the Apical Pept1 Amino Acid Transporters
   Glycylleucine [extracellular space] + H+ [extracellular space] => Glycylleucine [cytosol] + H+ [cytosol]
   Genes: g.26995.CDS.2848 or (g.26995.CDS.611 or g.26995.CDS.393) or (g.26995.CDS.271 or g.26995.CDS.936) or (g.26995.CDS.21 or g.26995.CDS.378) or (g.26995.CDS.642 or g.26995.CDS.292)
   MetaNetX MNXR100350

220. Glycyl-L-methionine transport via ABC system
   ATP [cytosol] + Glycyl-L-methionine [extracellular space] + H2O [cytosol] => ADP [cytosol] + Glycyl-L-methionine [cytosol] + H+ [cytosol] + phosphate [cytosol]
   Genes: g.26995.CDS.2848 or (g.26995.CDS.611 or g.26995.CDS.393) or (g.26995.CDS.271 or g.26995.CDS.936) or (g.26995.CDS.21 or g.26995.CDS.378) or (g.26995.CDS.642 or g.26995.CDS.292)
   MetaNetX MNXR66730

221. Glycyl-L-phenylalanine transport via ABC system
   ATP [cytosol] + Glycylphenylalanine [extracellular space] + H2O [cytosol] => ADP [cytosol] + Glycylphenylalanine [cytosol] + H+ [cytosol] + phosphate [cytosol]
   Genes: g.26995.CDS.2848 or (g.26995.CDS.611 or g.26995.CDS.393) or (g.26995.CDS.271 or g.26995.CDS.936) or (g.26995.CDS.21 or g.26995.CDS.378) or (g.26995.CDS.642 or g.26995.CDS.292)
   MetaNetX MNXR29610

222. Glycyl-L-proline transport via ABC system
   ATP [cytosol] + Glycylproline [extracellular space] + H2O [cytosol] => ADP [cytosol] + Glycylproline [cytosol] + H+ [cytosol] + phosphate [cytosol]
   Genes: g.26995.CDS.2848 or (g.26995.CDS.611 or g.26995.CDS.393) or (g.26995.CDS.271 or g.26995.CDS.936) or (g.26995.CDS.21 or g.26995.CDS.378) or (g.26995.CDS.642 or g.26995.CDS.292)
   MetaNetX MNXR27780

223. Glycyl-L-tyrosine transport via ABC system
   ATP [cytosol] + Glycyl-L-tyrosine [extracellular space] + H2O [cytosol] => ADP [cytosol] + Glycyl-L-tyrosine [cytosol] + H+ [cytosol] + phosphate [cytosol]
   Genes: g.26995.CDS.2848 or (g.26995.CDS.611 or g.26995.CDS.393) or (g.26995.CDS.271 or g.26995.CDS.936) or (g.26995.CDS.21 or g.26995.CDS.378) or (g.26995.CDS.642 or g.26995.CDS.292)
   MetaNetX MNXR29611

224. Predicted glucuronide ABC transporter Gemfibrozil 1-O-Beta-Glucuronide
   ATP [cytosol] + Gemfibrozil 1-O-Beta-Glucuronide [extracellular space] + H2O [cytosol] => ADP [cytosol] + Gemfibrozil 1-O-Beta-Glucuronide [cytosol] + H+ [cytosol] + phosphate [cytosol]
   Genes: 585394.18.826_59.peg or 585394.18.828_60.peg or 585394.18.829_61.peg